Xylene degradation - Mycobacterium avium subsp. paratuberculosis E1
KEGG pathway mavi00622
Organism: Mycobacterium avium subsp. paratuberculosis E1 (Prokaryotes > Bacteria > Actinomycetota > Mycobacterium)
The steps and any description are KEGG's general ones. This genome's genes are matched to them by orthology.
Class: Metabolism > Xenobiotics biodegradation and metabolism

Reactions
* 2-Hydroxy-2,4-pentadienoate => 4-Hydroxy-2-oxopentanoate. 2-Hydroxy-2,4-pentadienoate + H2O <=> 4-Hydroxy-2-oxopentanoate (R02601, EC 4.2.1.80). Catalysed by 2-keto-4-pentenoate hydratase: RC58_16545.
* 4-Hydroxy-2-oxopentanoate => Pyruvate + Acetaldehyde. Acetaldehyde + Pyruvate <=> 4-Hydroxy-2-oxopentanoate (R00750, EC 4.1.3.39). Catalysed by 4-hydroxy 2-oxovalerate aldolase: RC58_16535.
* Acetaldehyde <=> Acetyl-CoA. Acetaldehyde + CoA + NAD+ <=> Acetyl-CoA + NADH + H+ (R00228, EC 1.2.1.10). Catalysed by acetaldehyde dehydrogenase: RC58_16540.
